Pathway: Biosynthesis of cofactors - Gossypium hirsutum (upland cotton) (part 2 of 2)
KEGG pathway ghi01240
Organism: Gossypium hirsutum (upland cotton) (Eukaryotes > Plants > Eudicots > Mallow family)
Derived from the reference map by orthology, which does not show that the pathway is active here.

[C1-unit interconversion, prokaryotes (module M00140, complete in this genome)]
(2) 5,10-Methylenetetrahydrofolate <=> 5,10-Methenyltetrahydrofolate. 5,10-Methylenetetrahydrofolate + NADP+ <=> 5,10-Methenyltetrahydrofolate + NADPH (R01220, EC 1.5.1.5). Catalysed by methylenetetrahydrofolate dehydrogenase (NADP+) / methenyltetrahydrofolate cyclohydrolase: 107896280, 107915702, 107929925, 107953178, 121203067, 121224611.
(3) 5,10-Methenyltetrahydrofolate <=> 10-Formyltetrahydrofolate. 5,10-Methenyltetrahydrofolate + H2O <=> 10-Formyltetrahydrofolate + H+ (R01655, EC 3.5.4.9). Catalysed by methylenetetrahydrofolate dehydrogenase (NADP+) / methenyltetrahydrofolate cyclohydrolase: 107896280, 107915702, 107929925, 107953178, 121203067, 121224611.
(4) 10-Formyltetrahydrofolate => Tetrahydrofolate. Tetrahydrofolate + Formate + ATP <=> ADP + Orthophosphate + 10-Formyltetrahydrofolate (R00943, EC 6.3.4.3). Catalysed by formate--tetrahydrofolate ligase: 107936203, 107939256.

[Lipoic acid biosynthesis, plants and bacteria, octanoyl-ACP => dihydrolipoyl-E2/H (module M00881, complete in this genome)]
(1) Octanoyl-[acp] => [Lipoyl-carrier protein E2]-N6-octanoyl-L-lysine. Octanoyl-[acp] + Lipoyl-carrier protein E2 <=> [Lipoyl-carrier protein E2]-N6-octanoyl-L-lysine + Acyl-carrier protein (R12427, EC 2.3.1.181). Catalysed by lipoyl(octanoyl) transferase: 107905385, 107942000.
(2) [Lipoyl-carrier protein E2]-N6-octanoyl-L-lysine => Enzyme N6-(dihydrolipoyl)lysine. [Lipoyl-carrier protein E2]-N6-octanoyl-L-lysine + [Fe-S] cluster scaffold protein carrying a [4Fe-4S]2+ cluster + 2 S-Adenosyl-L-methionine + 2 Reduced [2Fe-2S] ferredoxin + 8 H+ <=> Enzyme N6-(dihydrolipoyl)lysine + [Fe-S] cluster scaffold protein + 2 Hydrogen sulfide + 4 Fe2+ + 2 L-Methionine + 2 5'-Deoxyadenosine + 2 Oxidized [2Fe-2S] ferredoxin (R12423, EC 2.8.1.8). Catalysed by lipoyl synthase: 107886923, 107894131, 107908999, 107920229.
(3) From the substrate of step 1: Octanoyl-[acp] => [Glycine cleavage system H]-N6-octanoyl-L-lysine. Octanoyl-[acp] + Glycine cleavage system H <=> [Glycine cleavage system H]-N6-octanoyl-L-lysine + Acyl-carrier protein (R12428, EC 2.3.1.181). Catalysed by lipoyl(octanoyl) transferase: 107905385, 107942000; lipoyl(octanoyl) transferase 2: 107945377.
(4) [Glycine cleavage system H]-N6-octanoyl-L-lysine => Dihydrolipoylprotein. [Glycine cleavage system H]-N6-octanoyl-L-lysine + [Fe-S] cluster scaffold protein carrying a [4Fe-4S]2+ cluster + 2 S-Adenosyl-L-methionine + 2 Reduced [2Fe-2S] ferredoxin + 8 H+ <=> Dihydrolipoylprotein + [Fe-S] cluster scaffold protein + 2 Hydrogen sulfide + 4 Fe2+ + 2 L-Methionine + 2 5'-Deoxyadenosine + 2 Oxidized [2Fe-2S] ferredoxin (R12424, EC 2.8.1.8). Catalysed by lipoyl synthase: 107886923, 107894131, 107908999, 107920229.

[Glutathione biosynthesis, glutamate => glutathione (module M00118, complete in this genome)]
(1) L-Glutamate => gamma-L-Glutamyl-L-cysteine. ATP + L-Glutamate + L-Cysteine <=> ADP + Orthophosphate + gamma-L-Glutamyl-L-cysteine (R00894, EC 6.3.2.2). Catalysed by glutamate---cysteine ligase: 107890686, 107896479.
(2) gamma-L-Glutamyl-L-cysteine => Glutathione. ATP + gamma-L-Glutamyl-L-cysteine + Glycine <=> ADP + Orthophosphate + Glutathione (R00497, EC 6.3.2.3). Catalysed by glutathione synthase: 107913581, 107935203.

[Plastoquinone biosynthesis, homogentisate + solanesyl-PP => plastoquinol (module M00933, complete in this genome)]
(1) Homogentisate + all-trans-Nonaprenyl diphosphate => 2-Methyl-6-solanyl-1,4-benzoquinol. Homogentisate + all-trans-Nonaprenyl diphosphate <=> 2-Methyl-6-solanyl-1,4-benzoquinol + Diphosphate + CO2 (R08782, EC 2.5.1.117). Catalysed by homogentisate solanesyltransferase: 107889470, 107891223.
(2) 2-Methyl-6-solanyl-1,4-benzoquinol => Plastoquinol-9. S-Adenosyl-L-methionine + 2-Methyl-6-solanyl-1,4-benzoquinol <=> S-Adenosyl-L-homocysteine + Plastoquinol-9 (R10709, EC 2.1.1.295). Catalysed by MPBQ/MSBQ methyltransferase: 107897057, 107902204, 107914985, 107915302, 107924420, 107924562, 107927797, 107941613.

[Pimeloyl-ACP biosynthesis, BioC-BioH pathway, malonyl-ACP => pimeloyl-ACP (module M00572, partly present)]
(1) Malonyl-[acyl-carrier protein] => Malonyl-[acp] methyl ester. Reaction R09543. No gene is listed for this step.
(2) Malonyl-[acp] methyl ester => 3-Ketoglutaryl-[acp] methyl ester. Malonyl-[acp] methyl ester + Malonyl-[acyl-carrier protein] <=> 3-Ketoglutaryl-[acp] methyl ester + CO2 + Acyl-carrier protein (R10115, EC 2.3.1.179). Catalysed by 3-oxoacyl-[acyl-carrier-protein] synthase II: 107890264, 107892936, 107893372, 107901847, 107905871, 107911343, 107912619, 107924391, 107932880, 107942569, 107942640, 107946125, 107946916, 107961795, 107962139, 107962188, 121220007.
(3) 3-Ketoglutaryl-[acp] methyl ester => 3-Hydroxyglutaryl-[acp] methyl ester. 3-Ketoglutaryl-[acp] methyl ester + NADPH + H+ <=> 3-Hydroxyglutaryl-[acp] methyl ester + NADP+ (R10116, EC 1.1.1.100). Catalysed by 3-oxoacyl-[acyl-carrier protein] reductase: 107887677, 107888483, 107888492, 107898039, 107903899, 107909818, 107942853.
(4) 3-Hydroxyglutaryl-[acp] methyl ester => Enoylglutaryl-[acp] methyl ester. 3-Hydroxyglutaryl-[acp] methyl ester <=> Enoylglutaryl-[acp] methyl ester + H2O (R10117, EC 4.2.1.59). Catalysed by 3-hydroxyacyl-[acyl-carrier-protein] dehydratase: 107916016, 107950400, 107951686, 121222271.
(5) Enoylglutaryl-[acp] methyl ester => Glutaryl-[acp] methyl ester. Enoylglutaryl-[acp] methyl ester + NADPH + H+ <=> Glutaryl-[acp] methyl ester + NADP+ (R10118, EC 1.3.1.10). Catalysed by enoyl-[acyl-carrier protein] reductase I: 107898485, 107945393, 121204843, 121212651, 121216156, 121220156.
(6) Glutaryl-[acp] methyl ester => 3-Ketopimeloyl-[acp] methyl ester. Glutaryl-[acp] methyl ester + Malonyl-[acyl-carrier protein] <=> 3-Ketopimeloyl-[acp] methyl ester + CO2 + Acyl-carrier protein (R10119, EC 2.3.1.179). Catalysed by 3-oxoacyl-[acyl-carrier-protein] synthase II: 107890264, 107892936, 107893372, 107901847, 107905871, 107911343, 107912619, 107924391, 107932880, 107942569, 107942640, 107946125, 107946916, 107961795, 107962139, 107962188, 121220007.
(7) 3-Ketopimeloyl-[acp] methyl ester => 3-Hydroxypimeloyl-[acp] methyl ester. 3-Ketopimeloyl-[acp] methyl ester + NADPH + H+ <=> 3-Hydroxypimeloyl-[acp] methyl ester + NADP+ (R10120, EC 1.1.1.100). Catalysed by 3-oxoacyl-[acyl-carrier protein] reductase: 107887677, 107888483, 107888492, 107898039, 107903899, 107909818, 107942853.
(8) 3-Hydroxypimeloyl-[acp] methyl ester => Enoylpimeloyl-[acp] methyl ester. 3-Hydroxypimeloyl-[acp] methyl ester <=> Enoylpimeloyl-[acp] methyl ester + H2O (R10121, EC 4.2.1.59). Catalysed by 3-hydroxyacyl-[acyl-carrier-protein] dehydratase: 107916016, 107950400, 107951686, 121222271.
(9) Enoylpimeloyl-[acp] methyl ester => Pimeloyl-[acyl-carrier protein] methyl ester. Enoylpimeloyl-[acp] methyl ester + NADPH + H+ <=> Pimeloyl-[acyl-carrier protein] methyl ester + NADP+ (R10122, EC 1.3.1.10). Catalysed by enoyl-[acyl-carrier protein] reductase I: 107898485, 107945393, 121204843, 121212651, 121216156, 121220156.
(10) Pimeloyl-[acyl-carrier protein] methyl ester => Pimeloyl-[acyl-carrier protein]. Reaction R09725. No gene is listed for this step.

[Heme biosynthesis, bacteria, glutamyl-tRNA => coproporphyrin III => heme (module M00926, partly present)]
(1) L-Glutamyl-tRNA(Glu) => (S)-4-Amino-5-oxopentanoate. Reaction R04109 (107905198, 107917935, 107922393, 107957857), as in step 2 of module M00121.
(2) (S)-4-Amino-5-oxopentanoate => 5-Aminolevulinate. Reaction R02272 (107886228, 107926284, 107949601, 107953580, 121215506), as in step 3 of module M00121.
(3) 5-Aminolevulinate => Porphobilinogen. Reaction R00036 (107905017, 107924253), as in step 4 of module M00121.
(4) Porphobilinogen => Hydroxymethylbilane. Reaction R00084 (107886892, 107898868, 107909031), as in step 5 of module M00121.
(5) Hydroxymethylbilane => Uroporphyrinogen III. Reaction R03165 (107940688, 107958097), as in step 6 of module M00121.
(6) Uroporphyrinogen III => Coproporphyrinogen III. Reaction R03197 (107897251, 107898607, 107904438, 107904738, 107918050), as in step 7 of module M00121.
(7) Coproporphyrinogen III => Coproporphyrin III. Coproporphyrinogen III + 3 Oxygen <=> Coproporphyrin III + 3 Hydrogen peroxide (R04178, EC 1.3.3.15). Catalysed by protoporphyrinogen/coproporphyrinogen III oxidase: 107899705, 107912235, 107924477, 107957004.
(8) Coproporphyrin III => Fe-coproporphyrin III. Fe-coproporphyrin III + 2 H+ <=> Coproporphyrin III + Fe2+ (R11329, EC 4.99.1.9). Catalysed by protoporphyrin/coproporphyrin ferrochelatase: 107890717, 107902821, 107910123, 107913582, 107932864, 107937658, 107941132, 107956281, 121204799.
(9) Fe-coproporphyrin III => Heme. Reaction R11522. No gene is listed for this step.

[Siroheme biosynthesis, glutamyl-tRNA => siroheme (module M00846, partly present)]
(1) L-Glutamyl-tRNA(Glu) => (S)-4-Amino-5-oxopentanoate. Reaction R04109 (107905198, 107917935, 107922393, 107957857), as in step 2 of module M00121.
(2) (S)-4-Amino-5-oxopentanoate => 5-Aminolevulinate. Reaction R02272 (107886228, 107926284, 107949601, 107953580, 121215506), as in step 3 of module M00121.
(3) 5-Aminolevulinate => Porphobilinogen. Reaction R00036 (107905017, 107924253), as in step 4 of module M00121.
(4) Porphobilinogen => Hydroxymethylbilane. Reaction R00084 (107886892, 107898868, 107909031), as in step 5 of module M00121.
(5) Hydroxymethylbilane => Uroporphyrinogen III. Reaction R03165 (107940688, 107958097), as in step 6 of module M00121.
(6) Uroporphyrinogen III => Precorrin 2. 2 S-Adenosyl-L-methionine + Uroporphyrinogen III <=> 2 S-Adenosyl-L-homocysteine + Precorrin 2 (R03194, EC 2.1.1.107). Catalysed by uroporphyrin-III C-methyltransferase: 107916337, 121208609.
(7) Precorrin 2 => Sirohydrochlorin. Reaction R03947. No gene is listed for this step.
(8) Sirohydrochlorin => Siroheme. Siroheme + 2 H+ <=> Fe2+ + Sirohydrochlorin (R02864, EC 4.99.1.4). Catalysed by sirohydrochlorin ferrochelatase: 107926385, 107938765.

[Ubiquinone biosynthesis, eukaryotes, 4-hydroxybenzoate + polyprenyl-PP => ubiquinone (module M00128, partly present)]
(1) 4-Hydroxybenzoate + all-trans-Polyprenyl diphosphate => 4-Hydroxy-3-polyprenylbenzoate. all-trans-Polyprenyl diphosphate + 4-Hydroxybenzoate <=> 4-Hydroxy-3-polyprenylbenzoate + Diphosphate (R05000, EC 2.5.1.39). Catalysed by 4-hydroxybenzoate polyprenyltransferase: 107932616, 107937599, 107946115, 107947569, 121210941.
(2) 4-Hydroxy-3-polyprenylbenzoate => 3,4-Dihydroxy-5-polyprenylbenzoate. 4-Hydroxy-3-polyprenylbenzoate + 2 Reduced [2Fe-2S] ferredoxin + Oxygen + 2 H+ <=> 3,4-Dihydroxy-5-polyprenylbenzoate + 2 Oxidized [2Fe-2S] ferredoxin + H2O (R08770, EC 1.14.15.45). Catalysed by 4-hydroxy-3-polyprenylbenzoate 5-hydroxylase / 2-methoxy-6-polyprenylphenol 4-hydroxylase: 107890577, 107942321.
(3) 3,4-Dihydroxy-5-polyprenylbenzoate => 3-Methoxy-4-hydroxy-5-polyprenylbenzoate. 3,4-Dihydroxy-5-polyprenylbenzoate + S-Adenosyl-L-methionine <=> 3-Methoxy-4-hydroxy-5-polyprenylbenzoate + S-Adenosyl-L-homocysteine (R08771, EC 2.1.1.114). Catalysed by polyprenyldihydroxybenzoate methyltransferase / 3-demethylubiquinol 3-O-methyltransferase: 107922391, 107925417.
(4) 3-Methoxy-4-hydroxy-5-polyprenylbenzoate => 2-Polyprenyl-6-methoxyphenol. 3-Methoxy-4-hydroxy-5-polyprenylbenzoate <=> 2-Polyprenyl-6-methoxyphenol + CO2 (R08772, EC 4.1.1.130). Catalysed by 4-hydroxy-3-methoxy-5-polyprenylbenzoate decarboxylase: 107887417, 107910146.
(5) 2-Polyprenyl-6-methoxyphenol => 2-Methoxy-6-all-trans-polyprenyl-1,4-benzoquinol. 2-Polyprenyl-6-methoxyphenol + 2 Reduced [2Fe-2S] ferredoxin + Oxygen + 2 H+ <=> 2-Methoxy-6-all-trans-polyprenyl-1,4-benzoquinol + 2 Oxidized [2Fe-2S] ferredoxin + H2O (R13426, EC 1.14.15.46). Catalysed by 4-hydroxy-3-polyprenylbenzoate 5-hydroxylase / 2-methoxy-6-polyprenylphenol 4-hydroxylase: 107890577, 107942321.
(6) 2-Methoxy-6-all-trans-polyprenyl-1,4-benzoquinol => 5-Methoxy-2-methyl-3-(all-trans-polyprenyl)benzene-1,4-diol. S-Adenosyl-L-methionine + 2-Methoxy-6-all-trans-polyprenyl-1,4-benzoquinol <=> S-Adenosyl-L-homocysteine + 5-Methoxy-2-methyl-3-(all-trans-polyprenyl)benzene-1,4-diol (R09737, EC 2.1.1.201). Catalysed by 2-methoxy-6-polyprenyl-1,4-benzoquinol methylase: 107918259, 107926104.
(7) 5-Methoxy-2-methyl-3-(all-trans-polyprenyl)benzene-1,4-diol => 2-Polyprenyl-3-methyl-6-methoxy-1,4-benzoquinone. Reaction R13456. No gene is listed for this step.
(8) 2-Polyprenyl-3-methyl-6-methoxy-1,4-benzoquinone => 2-Polyprenyl-3-methyl-5-hydroxy-6-methoxy-1,4-benzoquinone. Reaction R13408. No gene is listed for this step.
(9) 2-Polyprenyl-3-methyl-5-hydroxy-6-methoxy-1,4-benzoquinone => Ubiquinone. 2-Polyprenyl-3-methyl-5-hydroxy-6-methoxy-1,4-benzoquinone + S-Adenosyl-L-methionine <=> Ubiquinone + S-Adenosyl-L-homocysteine (R08781, EC 2.1.1.64). Catalysed by polyprenyldihydroxybenzoate methyltransferase / 3-demethylubiquinol 3-O-methyltransferase: 107922391, 107925417.

[Ascorbate biosynthesis, animals, glucose-1P => ascorbate (module M00129, partly present)]
(1) D-Glucose 1-phosphate => UDP-glucose. UTP + D-Glucose 1-phosphate <=> Diphosphate + UDP-glucose (R00289, EC 2.7.7.9). Catalysed by UTP--glucose-1-phosphate uridylyltransferase: 107891001, 107895238, 107912877, 107913328, 107916979, 121204914.
(2) UDP-glucose => UDP-glucuronate. UDP-glucose + H2O + 2 NAD+ <=> UDP-glucuronate + 2 NADH + 2 H+ (R00286, EC 1.1.1.22). Catalysed by UDPglucose 6-dehydrogenase: 107887357, 107893665, 107910136, 107911831, 107918803, 107920024, 107923962, 107924458, 107943824, 107945457, 107946386, 107947049, 107953472.
(3) UDP-glucuronate => beta-D-Glucuronoside. Reaction R01383. No gene is listed for this step.
(4) beta-D-Glucuronoside => D-Glucuronate. Reaction R01478. No gene is listed for this step.
(5) D-Glucuronate => L-Gulonate. L-Gulonate + NADP+ <=> D-Glucuronate + NADPH + H+ (R01481, EC 1.1.1.2). Catalysed by alcohol dehydrogenase (NADP+): 107887466, 107888723, 107888724, 107889639, 107892865, 107898840, 107899336, 107899337, 107899341, 107899342, 107909982, 107910674, 107938746, 107940476, 107940477, 107946322, 107948914, 107948915, 107959341, 121209557.
(6) L-Gulonate => L-Gulono-1,4-lactone. Reaction R02933. No gene is listed for this step.
(7) L-Gulono-1,4-lactone => Ascorbate. L-Gulono-1,4-lactone + Oxygen <=> L-xylo-Hexulonolactone + Hydrogen peroxide (R03184, EC 1.1.3.8). Catalysed by L-gulonolactone oxidase: 107919393, 107923325, 107953839. Then: Ascorbate <=> L-xylo-Hexulonolactone (R00647). Non-enzymatic. Alternatively: L-Gulono-1,4-lactone + Oxygen <=> Ascorbate + Hydrogen peroxide (R10053, EC 1.1.3.8). Catalysed by L-gulonolactone oxidase: 107919393, 107923325, 107953839.

[Pantothenate biosynthesis, valine/L-aspartate => pantothenate (module M00119, partly present)]
(1) L-Valine <=> 3-Methyl-2-oxobutanoic acid. L-Valine + 2-Oxoglutarate <=> 3-Methyl-2-oxobutanoic acid + L-Glutamate (R01214, EC 2.6.1.42). Catalysed by branched-chain amino acid aminotransferase: 107898986, 107905173, 107905209, 107913347, 107921278, 107922272, 107925432, 107930548, 107938308, 107951135, 107957884, 121217891.
(2) 3-Methyl-2-oxobutanoic acid => 2-Dehydropantoate. 5,10-Methylenetetrahydrofolate + 3-Methyl-2-oxobutanoic acid + H2O <=> Tetrahydrofolate + 2-Dehydropantoate (R01226, EC 2.1.2.11). Catalysed by 3-methyl-2-oxobutanoate hydroxymethyltransferase: 107921292, 107930502, 121219828.
(3) 2-Dehydropantoate => (R)-Pantoate. Reaction R02472. No gene is listed for this step.
(4) New starting compound: L-Aspartate => beta-Alanine. Reaction R00489. No gene is listed for this step.
(5) (R)-Pantoate + beta-Alanine => Pantothenate. ATP + (R)-Pantoate + beta-Alanine <=> AMP + Diphosphate + Pantothenate (R02473, EC 6.3.2.1). Catalysed by pantoate--beta-alanine ligase: 107954914, 107955235.

[Further reactions]
* 2-Oxo-3-hydroxy-4-phosphobutanoate <=> O-Phospho-4-hydroxy-L-threonine. O-Phospho-4-hydroxy-L-threonine + 2-Oxoglutarate <=> 2-Oxo-3-hydroxy-4-phosphobutanoate + L-Glutamate (R05085, EC 2.6.1.52). Catalysed by phosphoserine aminotransferase: 107955090, 107955620.
* Pyridoxine phosphate => Pyridoxal phosphate. Pyridoxine phosphate + Oxygen <=> Hydrogen peroxide + Pyridoxal phosphate (R00278, EC 1.4.3.5). Catalysed by pyridoxamine 5'-phosphate oxidase: 107952967, 107954479.
* L-Glutamine => Carbamoyl phosphate. 2 ATP + L-Glutamine + HCO3- + H2O <=> 2 ADP + Orthophosphate + L-Glutamate + Carbamoyl phosphate (R00575, EC 6.3.5.5). Catalysed by carbamoyl-phosphate synthase large subunit: 107917754, 107939191; carbamoyl-phosphate synthase small subunit: 107890357, 107899531, 107911660, 107913712.
* Carbamoyl phosphate => N-Carbamoyl-L-aspartate. Carbamoyl phosphate + L-Aspartate <=> Orthophosphate + N-Carbamoyl-L-aspartate (R01397, EC 2.1.3.2). Catalysed by aspartate carbamoyltransferase catalytic subunit: 107903467, 107932784.
* N-Carbamoyl-L-aspartate => (S)-Dihydroorotate. (S)-Dihydroorotate + H2O <=> N-Carbamoyl-L-aspartate (R01993, EC 3.5.2.3). Catalysed by dihydroorotase: 107911712, 107924314.
* (S)-Dihydroorotate => Orotate. (S)-Dihydroorotate + Quinone <=> Orotate + Hydroquinone (R01868, EC 1.3.5.2). Catalysed by dihydroorotate dehydrogenase: 107886882, 107909020.
* Orotate + 5-Phospho-alpha-D-ribose 1-diphosphate => Orotidine 5'-phosphate. Orotidine 5'-phosphate + Diphosphate <=> Orotate + 5-Phospho-alpha-D-ribose 1-diphosphate (R01870, EC 2.4.2.10). Catalysed by uridine monophosphate synthetase: 107895284, 107903544, 107920502, 107952158.
* Orotidine 5'-phosphate => UMP. Orotidine 5'-phosphate <=> UMP + CO2 (R00965, EC 4.1.1.23). Catalysed by uridine monophosphate synthetase: 107895284, 107903544, 107920502, 107952158.
* 3-Aminopropanal => beta-Alanine. 3-Aminopropanal + NAD+ + H2O <=> beta-Alanine + NADH + H+ (R00904, EC 1.2.1.3). Catalysed by aldehyde dehydrogenase (NAD+): 107901426, 107909433, 107909633, 107910383, 107910577, 107935809, 107936560, 107937161, 107938664, 107943995, 107944576, 107946218, 107952035, 107955587, 107958575, 107959306, 107962530, 121210958, 121211266, 121217621, 121224459.
* 8-Amino-7-(carboxyamino)nonanoate => Dethiobiotin. 8-Amino-7-(carboxyamino)nonanoate + ATP <=> Dethiobiotin + ADP + Orthophosphate (R12934, EC 6.3.3.3). Catalysed by bifunctional dethiobiotin synthetase / spermidine---8-amino-7-oxononanoate transaminase: 107944094, 121212636.
* D-Ribose 5-phosphate + D-Glyceraldehyde 3-phosphate + L-Glutamine => Pyridoxal phosphate. D-Ribose 5-phosphate + D-Glyceraldehyde 3-phosphate + L-Glutamine <=> Pyridoxal phosphate + L-Glutamate + 3 H2O + Orthophosphate (R10089, EC 4.3.3.6). Catalysed by pyridoxal 5'-phosphate synthase pdxS subunit: 107890961, 107891550, 107897202, 107899534, 107906513, 107932685, 107937078, 107941089, 107948587, 107958060; pyridoxal 5'-phosphate synthase pdxT subunit: 107906730, 107959267.
* Chorismate => 4-Amino-4-deoxychorismate. Chorismate + L-Glutamine <=> 4-Amino-4-deoxychorismate + L-Glutamate (R01716, EC 2.6.1.85). Catalysed by para-aminobenzoate synthetase: 121207735, 121222542.
* 4-Amino-4-deoxychorismate => 4-Aminobenzoate. 4-Amino-4-deoxychorismate <=> 4-Aminobenzoate + Pyruvate (R05553, EC 4.1.3.38). Catalysed by 4-amino-4-deoxychorismate lyase: 107901554, 107943955, 107963323.
* Phylloquinone => Phylloquinol. Phylloquinone + NADH + H+ <=> Phylloquinol + NAD+ (R03816, EC 1.6.5.2). Catalysed by NAD(P)H dehydrogenase (quinone): 107886977, 107888732, 107903514, 107909376, 107917815, 107924906, 107928758, 107940870, 107940939, 107945664, 107950363, 107951781, 107957426, 121209693, 121222038.
* Heme => Heme O. Heme + H2O + trans,trans-Farnesyl diphosphate <=> Heme O + Diphosphate (R07411, EC 2.5.1.141). Catalysed by heme o synthase: 107890593, 107935205.
* Heme O => Heme A. Heme O + H2O + 2 Acceptor <=> Heme A + 2 Reduced acceptor (R07412, EC 1.17.99.9). Catalysed by heme a synthase: 107895159, 107920309.
* GTP => 7,8-Dihydroneopterin 3'-triphosphate. GTP + H2O <=> 7,8-Dihydroneopterin 3'-triphosphate + Formate (R00424, EC 3.5.4.16). Catalysed by GTP cyclohydrolase IA: 107954960, 107955397.
* 4-Methyl-5-(2-phosphooxyethyl)thiazole + 4-Amino-5-hydroxymethyl-2-methylpyrimidine diphosphate => Thiamin monophosphate. 4-Amino-5-hydroxymethyl-2-methylpyrimidine diphosphate + 4-Methyl-5-(2-phosphooxyethyl)thiazole <=> Diphosphate + Thiamin monophosphate (R03223, EC 2.5.1.3). Catalysed by hydroxymethylpyrimidine kinase / phosphomethylpyrimidine kinase / thiamine-phosphate diphosphorylase: 107894239, 107920644.
* Menaquinone => Menaquinol. Menaquinone + H+ + NADH <=> Menaquinol + NAD+ (R02964, EC 1.6.5.2). Catalysed by NAD(P)H dehydrogenase (quinone): 107886977, 107888732, 107903514, 107909376, 107917815, 107924906, 107928758, 107940870, 107940939, 107945664, 107950363, 107951781, 107957426, 121209693, 121222038.
* NAD+ => NADP+. ATP + NAD+ <=> ADP + NADP+ (R00104, EC 2.7.1.23). Catalysed by NAD+ kinase: 107889323, 107891417, 107903980, 107906698, 107928043, 107939107, 107952111, 107959301, 121217852.
* Dihydrofolate <=> Folate. Dihydrofolate + NAD+ <=> Folate + NADH + H+ (R02235, EC 1.5.1.3). Catalysed by dihydrofolate reductase / thymidylate synthase: 107905452, 107908795, 107927990, 107928896, 107937003, 107960692.
* Folate => Tetrahydrofolate. Tetrahydrofolate + 2 NAD+ <=> Folate + 2 NADH + 2 H+ (R00937, EC 1.5.1.3). Catalysed by dihydrofolate reductase / thymidylate synthase: 107905452, 107908795, 107927990, 107928896, 107937003, 107960692.
* Tetrahydrofolate <=> THF-L-glutamate. ATP + Tetrahydrofolate + L-Glutamate <=> ADP + Orthophosphate + THF-L-glutamate (R00942, EC 6.3.2.17). Catalysed by folylpolyglutamate synthase: 107900458, 107900459, 107962034.
* Folate => Tetrahydrofolate. Tetrahydrofolate + 2 NADP+ <=> Folate + 2 NADPH + 2 H+ (R00940, EC 1.5.1.3). Catalysed by dihydrofolate reductase / thymidylate synthase: 107905452, 107908795, 107927990, 107928896, 107937003, 107960692.
* Dihydrofolate <=> Folate. Dihydrofolate + NADP+ <=> Folate + NADPH + H+ (R02236, EC 1.5.1.3). Catalysed by dihydrofolate reductase / thymidylate synthase: 107905452, 107908795, 107927990, 107928896, 107937003, 107960692.
* UDP-glucuronate <=> UDP-D-galacturonate (R01385, EC 5.1.3.6). Catalysed by UDP-glucuronate 4-epimerase: 107895119, 107899686, 107900845, 107909188, 107911908, 107913308, 107914735, 107915118, 107922656, 107928291, 107930461, 107931294, 107934463, 107939142, 107941752, 107952898, 107954573, 107957136, 121219837.
* D-Galacturonate => L-Galactonate. L-Galactonate + NADP+ <=> D-Galacturonate + NADPH + H+ (R07676, EC 1.1.1.365). Catalysed by D-galacturonate reductase: 107909951, 107948305.
* 4-Amino-5-hydroxymethyl-2-methylpyrimidine => 4-Amino-2-methyl-5-(phosphooxymethyl)pyrimidine. ATP + 4-Amino-5-hydroxymethyl-2-methylpyrimidine <=> ADP + 4-Amino-2-methyl-5-(phosphooxymethyl)pyrimidine (R03471, EC 2.7.1.49). Catalysed by hydroxymethylpyrimidine kinase / phosphomethylpyrimidine kinase / thiamine-phosphate diphosphorylase: 107894239, 107920644.
* 5-(2-Hydroxyethyl)-4-methylthiazole => 4-Methyl-5-(2-phosphooxyethyl)thiazole. ATP + 5-(2-Hydroxyethyl)-4-methylthiazole <=> ADP + 4-Methyl-5-(2-phosphooxyethyl)thiazole (R04448, EC 2.7.1.50). Catalysed by hydroxyethylthiazole kinase: 107915071, 121208368.
* Enzyme N6-(dihydrolipoyl)lysine <=> Enzyme N6-(lipoyl)lysine. Enzyme N6-(dihydrolipoyl)lysine + NAD+ <=> Enzyme N6-(lipoyl)lysine + NADH + H+ (R07618, EC 1.8.1.4). Catalysed by dihydrolipoyl dehydrogenase: 107888950, 107892112, 107910553, 107926533, 107943359, 107951589.
* Pyridoxal <=> Pyridoxal phosphate. Pyridoxal phosphate + H2O <=> Pyridoxal + Orthophosphate (R00173, EC 3.1.3.74). Catalysed by pyridoxal phosphate phosphatase PHOSPHO2: 107896107, 107897395, 107906114, 107906116, 107907151, 107916354, 107916357, 121217711, 121222352, 121229230, 121229364, 121229365.
* Pyridoxal <=> Pyridoxal phosphate. ATP + Pyridoxal <=> ADP + Pyridoxal phosphate (R00174, EC 2.7.1.35). Catalysed by pyridoxine kinase: 107912709, 107916660.
* L-Methionine => S-Adenosyl-L-methionine. Orthophosphate + Diphosphate + S-Adenosyl-L-methionine <=> ATP + L-Methionine + H2O (R00177, EC 2.5.1.6). Catalysed by S-adenosylmethionine synthetase: 107897154, 107898802, 107899476, 107908751, 107910531, 107910600, 107911137, 107912289, 107922739, 107923999, 107931243, 107951536, 107954389, 121206194, 121209542.
* Nicotinamide => Nicotinate. Nicotinamide + H2O <=> Nicotinate + Ammonia (R01268, EC 3.5.1.19). Catalysed by nicotinamidase: 107913384, 107928947, 107943737, 107947380; nicotinamidase: 107886891, 107909030.
* Nicotinate => Nicotinate D-ribonucleotide. Nicotinate D-ribonucleotide + Diphosphate + ADP + Orthophosphate <=> Nicotinate + 5-Phospho-alpha-D-ribose 1-diphosphate + ATP + H2O + H+ (R01724, EC 6.3.4.21). Catalysed by nicotinate phosphoribosyltransferase: 107913236, 107925136, 107945714, 121209850.
* Pyridoxine <=> Pyridoxine phosphate. ATP + Pyridoxine <=> ADP + Pyridoxine phosphate (R01909, EC 2.7.1.35). Catalysed by pyridoxine kinase: 107912709, 107916660.
* Pyridoxine <=> Pyridoxine phosphate. Pyridoxine + Orthophosphate <=> Pyridoxine phosphate + H2O (R01911, EC 3.1.3.74). Catalysed by pyridoxal phosphate phosphatase PHOSPHO2: 107896107, 107897395, 107906114, 107906116, 107907151, 107916354, 107916357, 121217711, 121222352, 121229230, 121229364, 121229365.
* 3-(4-Hydroxyphenyl)pyruvate => Homogentisate. 3-(4-Hydroxyphenyl)pyruvate + Oxygen <=> Homogentisate + CO2 (R02521, EC 1.13.11.27). Catalysed by 4-hydroxyphenylpyruvate dioxygenase: 107920131, 121219377.
* L-Cysteine => [Enzyme]-S-sulfanylcysteine. [Enzyme]-cysteine + L-Cysteine <=> [Enzyme]-S-sulfanylcysteine + L-Alanine (R07460, EC 2.8.1.7). Catalysed by cysteine desulfurase: 107897040, 107924231, 107945333, 107957613.
* Retinol <=> Retinal. Retinol + NADP+ <=> Retinal + NADPH + H+ (R08379, EC 1.1.1.300). Catalysed by retinol dehydrogenase 12: 107889705, 107891036, 107899294, 107923740, 107948830.
* THF-polyglutamate <=> THF-polyglutamate. ATP + THF-polyglutamate(n) + L-Glutamate <=> ADP + Orthophosphate + THF-polyglutamate(n+1) (R04241, EC 6.3.2.17). Catalysed by folylpolyglutamate synthase: 107900458, 107900459, 107962034.
* THF-polyglutamate => Tetrahydrofolate. THF-polyglutamate + (n-1) H2O <=> Tetrahydrofolate + (n-1) L-Glutamate (R04242, EC 3.4.19.9). Catalysed by gamma-glutamyl hydrolase: 107917114, 107918036, 107934690.

[Modules complete in this genome]
* Tocopherol/tocotorienol biosynthesis, homogentisate + phytyl/geranylgeranyl-PP => tocopherol/tocotorienol (M00112)
* Riboflavin biosynthesis, plants and bacteria, GTP => riboflavin/FMN/FAD (M00125)
* Tetrahydrofolate biosynthesis, GTP => THF (M00126)
* Adenine ribonucleotide biosynthesis, IMP => ADP,ATP (M00049)
* Pyrimidine ribonucleotide biosynthesis, UMP => UDP/UTP,CDP/CTP (M00052)
* C1-unit interconversion, prokaryotes (M00140)
* Ascorbate biosynthesis, plants, fructose-6P => ascorbate (M00114)
* NAD biosynthesis, aspartate => quinolinate => NAD (M00115)
* Glutathione biosynthesis, glutamate => glutathione (M00118)
* Coenzyme A biosynthesis, pantothenate => CoA (M00120)
* Heme biosynthesis, plants and bacteria, glutamate => heme (M00121)
* Biotin biosynthesis, pimeloyl-ACP/CoA => biotin (M00123)
* Lipoic acid biosynthesis, plants and bacteria, octanoyl-ACP => dihydrolipoyl-E2/H (M00881)
* Lipoic acid biosynthesis, eukaryotes, octanoyl-ACP => dihydrolipoyl-H (M00882)
* Molybdenum cofactor biosynthesis, GTP => molybdenum cofactor (M00880)
* Phylloquinone biosynthesis, chorismate (+ phytyl-PP) => phylloquinol (M00932)
* Plastoquinone biosynthesis, homogentisate + solanesyl-PP => plastoquinol (M00933)
* Pyridoxal phosphate biosynthesis, R5P + glyceraldehyde-3P + glutamine => pyridoxal-P (M00916)
* Thiamine biosynthesis, plants, AIR (+ NAD+) => TMP/thiamine/TPP (M00897)
